Path2Models BMID000000141985: D-Glutamine and D-glutamate metabolism
Organism: Actinobacillus pleuropneumoniae serotype 3 (strain JL03)
6 reactions and 13 genes.
The model assigns no subsystems; reactions are grouped by the KEGG pathway of their KEGG reaction, so a group may be only a fragment of its pathway. Arrows are two-way because the pipeline did not curate directions.

- H(+) + ADP + phosphate + UDP-N-acetylmuramoyl-L-alanyl-D-glutamate(4-) <-> UDP-N-acetylmuramoyl-L-alaninate(3-) + ATP + D-glutamate in the intracellular. UDP-N-acetylmuramoyl-L-alanine:D-glutamate ligase(ADP-forming) (EC 6.3.2.9), encoded by APJL_0017 or MetaCyc_GIX7_17_MONOMER.
- L-glutamate <-> D-glutamate in the intracellular. glutamate racemase (EC 5.1.1.3), encoded by APJL_1880 or MetaCyc_GIX7_1926_MONOMER.
- H(+) + UDP-N-acetylmuramoyl-L-alaninate(3-) + ADP + phosphate <-> ATP + L-alanine zwitterion + UDP-N-acetyl-alpha-D-muramate in the intracellular. UDP-N-acetylmuramate:L-alanine ligase (ADP-forming) (EC 6.3.2.8), encoded by APJL_0020 or MetaCyc_GIX7_20_MONOMER.
- H2O + L-glutamine zwitterion <-> NH4(+) + L-glutamate in the intracellular. L-Glutamine amidohydrolase (EC 1.4.1.13, 1.4.7.1, 3.5.1.2, 3.5.1.38, 4.3.3.6, 6.3.5.4, 6.3.5.5), encoded by APJL_1987 or MetaCyc_GIX7_559_MONOMER or MetaCyc_GIX7_1922_MONOMER or MetaCyc_GIX7_1975_MONOMER.
- H2O + NADP(+) + L-glutamate <-> H(+) + NH4(+) + 2-oxoglutarate + NADPH in the intracellular. L-Glutamate:NADP+ oxidoreductase (deaminating) (EC 1.4.1.13, 1.4.1.2, 1.4.1.3, 1.4.1.4), encoded by APJL_0452 or APJL_0652 or MetaCyc_GIX7_452_MONOMER.
- H2O + NAD(+) + L-glutamate <-> H(+) + NADH(2-) + NH4(+) + 2-oxoglutarate in the intracellular. L-glutamate:NAD+ oxidoreductase (deaminating) (EC 1.4.1.2, 1.4.1.3, 1.4.1.4), encoded by APJL_0452 or APJL_0652.

Genes: APJL_0452, APJL_0652, MetaCyc_GIX7_452_MONOMER, APJL_0020, MetaCyc_GIX7_20_MONOMER, APJL_0017, MetaCyc_GIX7_17_MONOMER, APJL_1880, MetaCyc_GIX7_1926_MONOMER, APJL_1987, MetaCyc_GIX7_559_MONOMER, MetaCyc_GIX7_1922_MONOMER, MetaCyc_GIX7_1975_MONOMER